One subsystem of AGORA2 Raoultella ornithinolytica B6, a genome-scale metabolic model of Raoultella ornithinolytica B6, version 2.01: 438 reactions (part 1 of 2).

reaction | equation | compartment | EC | gene rule | PMID
(S)-propane-1,2-diol diffusion extracellular to periplasm | (S)-propane-1,2-diol [extracellular space] ⇌ (S)-propane-1,2-diol [periplasm] | several | - | - | -
S-Propane-1,2-diol facilitated transport, periplasmatic | (S)-propane-1,2-diol [periplasm] ⇌ (S)-propane-1,2-diol [cytosol] | several | - | - | -
1,5-Diaminopentane diffusion extracellular to periplasm | 1,5-Diaminopentane [extracellular space] ⇌ 1,5-Diaminopentane [periplasm] | several | - | - | -
Lysine/Cadaverine antiporter, periplasmatic | 1,5-Diaminopentane [cytosol] + H+ [periplasm] + L-lysine [periplasm] ⇌ 1,5-Diaminopentane [periplasm] + H+ [cytosol] + L-lysine [cytosol] | several | - | - | -
L-lysine reversible transport via proton symport, periplasmatic | H+ [periplasm] + L-lysine [periplasm] ⇌ H+ [cytosol] + L-lysine [cytosol] | several | - | - | -
L-lysine transport out via proton antiport (cytoplasm to extracellular), periplasmatic | H+ [periplasm] + L-lysine [cytosol] → H+ [cytosol] + L-lysine [periplasm] | several | - | - | -
L-lysine diffusion extracellular to periplasm | L-lysine [extracellular space] ⇌ L-lysine [periplasm] | several | - | - | -
L-lysine transport via ABC system, periplasmatic | ATP [cytosol] + H2O [cytosol] + L-lysine [periplasm] → ADP [cytosol] + H+ [cytosol] + L-lysine [cytosol] + phosphate [cytosol] | several | 3.6.3.21 | - | -
meso-2,6-Diaminoheptanedioate diffusion extracellular to periplasm | meso-2,6-Diaminoheptanedioate [extracellular space] ⇌ meso-2,6-Diaminoheptanedioate [periplasm] | several | - | - | -
meso-2,6-Diaminoheptanedioate transport via proton symport, reversible, periplasmatic | meso-2,6-Diaminoheptanedioate [periplasm] + H+ [periplasm] ⇌ meso-2,6-Diaminoheptanedioate [cytosol] + H+ [cytosol] | several | - | - | -
2-Dehydro-3-deoxy-D-gluconate diffusion extracellular to periplasm | 2-Dehydro-3-deoxy-D-gluconate [extracellular space] ⇌ 2-Dehydro-3-deoxy-D-gluconate [periplasm] | several | - | - | -
2-dehydro-3-deoxy-D-gluconate transport via proton symport, reversible, periplasmatic | 2-Dehydro-3-deoxy-D-gluconate [periplasm] + H+ [periplasm] ⇌ 2-Dehydro-3-deoxy-D-gluconate [cytosol] + H+ [cytosol] | several | - | - | -
2-Hydroxyphenylacetate diffusion extracellular to periplasm | 2-Hydroxyphenylacetate [extracellular space] ⇌ 2-Hydroxyphenylacetate [periplasm] | several | - | - | -
2-Hydroxyphenylacetate transport in via proton symport reversible, periplasmatic | 2-Hydroxyphenylacetate [periplasm] + H+ [periplasm] ⇌ 2-Hydroxyphenylacetate [cytosol] + H+ [cytosol] | several | - | - | -
(3,4-dihydroxyphenyl)acetate diffusion extracellular to periplasm | (3,4-dihydroxyphenyl)acetate [extracellular space] ⇌ (3,4-dihydroxyphenyl)acetate [periplasm] | several | - | - | -
(3,4-dihydroxyphenyl)acetate transport in via proton symport reversible, periplasmatic | (3,4-dihydroxyphenyl)acetate [periplasm] + H+ [periplasm] ⇌ (3,4-dihydroxyphenyl)acetate [cytosol] + H+ [cytosol] | several | - | - | -
5-aminosalicylic acid (Mesalamine) diffusion extracellular to periplasm | 5-Aminosalicylic Acid (Mesalamine) [extracellular space] ⇌ 5-Aminosalicylic Acid (Mesalamine) [periplasm] | several | - | - | -
5-aminosalicylic acid permease, periplasmatic | 5-Aminosalicylic Acid (Mesalamine) [periplasm] ⇌ 5-Aminosalicylic Acid (Mesalamine) [cytosol] | several | - | - | -
5-Fluorouracil diffusion extracellular to periplasm | 5-Fluorouracil [extracellular space] ⇌ 5-Fluorouracil [periplasm] | several | - | - | -
5-Fluorouracil transport via Faciliated Diffusion, periplasmatic | 5-Fluorouracil [periplasm] ⇌ 5-Fluorouracil [cytosol] | several | - | - | -
5-Methylthioadenosine diffusion extracellular to periplasm | 5-Methylthioadenosine [extracellular space] ⇌ 5-Methylthioadenosine [periplasm] | several | - | - | -
Transport of 5-S-Methyl-5-Thioadenosine, periplasmatic | 5-Methylthioadenosine [periplasm] ⇌ 5-Methylthioadenosine [cytosol] | several | - | - | -
7-Aminoclonazepam diffusion extracellular to periplasm | 7-Aminoclonazepam [extracellular space] ⇌ 7-Aminoclonazepam [periplasm] | several | - | - | -
N-Acetyl-5-Aminosalicylic Acid permease, periplasmatic | N-Acetyl-5-Aminosalicylic Acid [cytosol] ⇌ N-Acetyl-5-Aminosalicylic Acid [periplasm] | several | - | - | -
N-Acetyl-5-Aminosalicylic Acid diffusion extracellular to periplasm | N-Acetyl-5-Aminosalicylic Acid [extracellular space] ⇌ N-Acetyl-5-Aminosalicylic Acid [periplasm] | several | - | - | -
acetaldehyde diffusion extracellular to periplasm | Acetaldehyde [extracellular space] ⇌ Acetaldehyde [periplasm] | several | - | - | -
Acetaldehyde Reversible Transport, periplasmatic | Acetaldehyde [periplasm] ⇌ Acetaldehyde [cytosol] | several | - | - | -
N-acetyl-D-glucosamine diffusion extracellular to periplasm | N-acetyl-D-glucosamine [extracellular space] ⇌ N-acetyl-D-glucosamine [periplasm] | several | - | - | -
N-Acetyl-D-glucosamine transport via PEP:Pyr PTS, periplasmatic | N-acetyl-D-glucosamine [periplasm] + Phosphoenolpyruvate [cytosol] → N-acetyl-D-glucosamine 6-phosphate(2-) [cytosol] + Pyruvate [cytosol] | several | - | - | -
N-Acetylisoniazid permease, periplasmatic | N-Acetylisoniazid [cytosol] ⇌ N-Acetylisoniazid [periplasm] | several | - | - | -
N-Acetylisoniazid diffusion extracellular to periplasm | N-Acetylisoniazid [extracellular space] ⇌ N-Acetylisoniazid [periplasm] | several | - | - | -
(R)-Acetoin diffusion extracellular to periplasm | (R)-Acetoin [extracellular space] ⇌ (R)-Acetoin [periplasm] | several | - | - | -
R acetoin diffusion, periplasmatic | (R)-Acetoin [periplasm] ⇌ (R)-Acetoin [cytosol] | several | - | - | -
acetate diffusion extracellular to periplasm | Acetate [extracellular space] ⇌ Acetate [periplasm] | several | - | - | -
acetate transporter, periplasmatic | Acetate [periplasm] ⇌ Acetate [cytosol] | several | - | - | -
Adenosine diffusion extracellular to periplasm | Adenosine [extracellular space] ⇌ Adenosine [periplasm] | several | - | - | -
Adenosine Transport Cnt3, periplasmatic | Adenosine [periplasm] + H+ [periplasm] ⇌ Adenosine [cytosol] + H+ [cytosol] | several | - | - | -
Adenosylcobalamin diffusion extracellular to periplasm | Adenosylcobalamin [extracellular space] ⇌ Adenosylcobalamin [periplasm] | several | - | - | -
Adenosylcobalamin transport via ABC system, periplasmatic | Adenosylcobalamin [periplasm] + ATP [cytosol] + H2O [cytosol] → Adenosylcobalamin [cytosol] + ADP [cytosol] + H+ [cytosol] + phosphate [cytosol] | several | - | - | -
2-Oxoglutarate diffusion extracellular to periplasm | 2-Oxoglutarate [extracellular space] ⇌ 2-Oxoglutarate [periplasm] | several | - | - | -
2-oxoglutarate reversible transport via symport, periplasmatic | 2-Oxoglutarate [periplasm] + H+ [periplasm] ⇌ 2-Oxoglutarate [cytosol] + H+ [cytosol] | several | - | - | -
L-alanyl-L-aspartate diffusion extracellular to periplasm | L-alanyl-L-aspartate [extracellular space] ⇌ L-alanyl-L-aspartate [periplasm] | several | - | - | -
L-alanyl-L-aspartate transport via ABC system, periplasmatic | L-alanyl-L-aspartate [periplasm] + ATP [cytosol] + H2O [cytosol] → ADP [cytosol] + L-alanyl-L-aspartate [cytosol] + H+ [cytosol] + phosphate [cytosol] | several | - | - | -
L-alanyl-L-glutamine diffusion extracellular to periplasm | L-alanyl-L-glutamine [extracellular space] ⇌ L-alanyl-L-glutamine [periplasm] | several | - | - | -
L-alanyl-L-glutamine transport via ABC system, periplasmatic | L-alanyl-L-glutamine [periplasm] + ATP [cytosol] + H2O [cytosol] → ADP [cytosol] + L-alanyl-L-glutamine [cytosol] + H+ [cytosol] + phosphate [cytosol] | several | - | - | -
L-alanyl-L-glutamate diffusion extracellular to periplasm | L-alanyl-L-glutamate [extracellular space] ⇌ L-alanyl-L-glutamate [periplasm] | several | - | - | -
L-alanyl-L-glutamate transport via ABC system, periplasmatic | L-alanyl-L-glutamate [periplasm] + ATP [cytosol] + H2O [cytosol] → ADP [cytosol] + L-alanyl-L-glutamate [cytosol] + H+ [cytosol] + phosphate [cytosol] | several | - | - | -
L-alanylglycine diffusion extracellular to periplasm | L-alanylglycine [extracellular space] ⇌ L-alanylglycine [periplasm] | several | - | - | -
L-alanylglycine transport via ABC system, periplasmatic | L-alanylglycine [periplasm] + ATP [cytosol] + H2O [cytosol] → ADP [cytosol] + L-alanylglycine [cytosol] + H+ [cytosol] + phosphate [cytosol] | several | - | - | -
L-alanyl-L-histidine diffusion extracellular to periplasm | L-alanyl-L-histidine [extracellular space] ⇌ L-alanyl-L-histidine [periplasm] | several | - | - | -
L-alanyl-L-histidine transport via ABC system, periplasmatic | L-alanyl-L-histidine [periplasm] + ATP [cytosol] + H2O [cytosol] → ADP [cytosol] + L-alanyl-L-histidine [cytosol] + H+ [cytosol] + phosphate [cytosol] | several | - | - | -
L-alanyl-L-leucine diffusion extracellular to periplasm | L-alanyl-L-leucine [extracellular space] ⇌ L-alanyl-L-leucine [periplasm] | several | - | - | -
L-alanyl-L-leucine transport via ABC system, periplasmatic | L-alanyl-L-leucine [periplasm] + ATP [cytosol] + H2O [cytosol] → ADP [cytosol] + L-alanyl-L-leucine [cytosol] + H+ [cytosol] + phosphate [cytosol] | several | - | - | -
L-alanyl-L-threonine diffusion extracellular to periplasm | L-alanyl-L-threonine [extracellular space] ⇌ L-alanyl-L-threonine [periplasm] | several | - | - | -
L-alanyl-L-threonine transport via ABC system, periplasmatic | L-alanyl-L-threonine [periplasm] + ATP [cytosol] + H2O [cytosol] → ADP [cytosol] + L-alanyl-L-threonine [cytosol] + H+ [cytosol] + phosphate [cytosol] | several | - | - | -
D-alanine diffusion extracellular to periplasm | D-alanine [extracellular space] ⇌ D-alanine [periplasm] | several | - | - | -
D-Alanine Transport via Proton Symport, periplasmatic | D-alanine [periplasm] + H+ [periplasm] ⇌ D-alanine [cytosol] + H+ [cytosol] | several | - | - | -
L-alanine diffusion extracellular to periplasm | L-alanine [extracellular space] ⇌ L-alanine [periplasm] | several | - | - | -
L-Alanine Reversible Transport via Proton Symport, periplasmatic | L-alanine [periplasm] + H+ [periplasm] ⇌ L-alanine [cytosol] + H+ [cytosol] | several | - | - | -
Allantoin diffusion extracellular to periplasm | Allantoin [extracellular space] ⇌ Allantoin [periplasm] | several | - | - | -
Allatoin transport in via proton symport, periplasmatic | Allantoin [periplasm] + H+ [periplasm] ⇌ Allantoin [cytosol] + H+ [cytosol] | several | - | - | -
7-Amino Nitrozepam diffusion extracellular to periplasm | 7-Amino Nitrozepam [extracellular space] ⇌ 7-Amino Nitrozepam [periplasm] | several | - | - | -
L-arabinose diffusion extracellular to periplasm | L-arabinose [extracellular space] ⇌ L-arabinose [periplasm] | several | - | - | -
L-arabinose transport via ABC system, periplasmatic | L-arabinose [periplasm] + ATP [cytosol] + H2O [cytosol] → ADP [cytosol] + L-arabinose [cytosol] + H+ [cytosol] + phosphate [cytosol] | several | 3.6.3.17 | - | -
L-arabinose transport via proton symport, periplasmatic | L-arabinose [periplasm] + H+ [periplasm] ⇌ L-arabinose [cytosol] + H+ [cytosol] | several | - | - | -
Arbutin diffusion extracellular to periplasm | Arbutin [extracellular space] ⇌ Arbutin [periplasm] | several | - | - | -
arbutin transport via PEP:Pyr PTS, periplasmatic | Arbutin [periplasm] + Phosphoenolpyruvate [cytosol] → Arbutin 6-phosphate [cytosol] + Pyruvate [cytosol] | several | - | - | -
L-arginine diffusion extracellular to periplasm | L-arginine [extracellular space] ⇌ L-arginine [periplasm] | several | - | - | -
L-arginine transport via ABC system, periplasmatic | L-arginine [periplasm] + ATP [cytosol] + H2O [cytosol] → ADP [cytosol] + L-arginine [cytosol] + H+ [cytosol] + phosphate [cytosol] | several | 3.6.3.21 | - | -
Y+Lat2 Utilized Transport, periplasmatic | L-arginine [periplasm] + Ornithine [cytosol] ⇌ L-arginine [cytosol] + Ornithine [periplasm] | several | - | - | -
ornithine transport via ABC system, periplasmatic | ATP [cytosol] + H2O [cytosol] + Ornithine [periplasm] → ADP [cytosol] + H+ [cytosol] + Ornithine [cytosol] + phosphate [cytosol] | several | 3.6.3.21 | - | -
Ornithine diffusion extracellular to periplasm | Ornithine [extracellular space] ⇌ Ornithine [periplasm] | several | - | - | -
arsenite diffusion extracellular to periplasm | arsenite [extracellular space] ⇌ arsenite [periplasm] | several | - | - | -
arsenite transport via diffusion, periplasmatic | arsenite [periplasm] ⇌ arsenite [cytosol] | several | - | - | -
arsenate diffusion extracellular to periplasm | arsenate [extracellular space] ⇌ arsenate [periplasm] | several | - | - | -
Arsenate transport via permease, periplasmatic | arsenate [periplasm] ⇌ arsenate [cytosol] | several | - | - | -
L-aspartate diffusion extracellular to periplasm | L-aspartate [extracellular space] ⇌ L-aspartate [periplasm] | several | - | - | -
L-aspartate transport via ABC system, periplasmatic | L-aspartate [periplasm] + ATP [cytosol] + H2O [cytosol] → ADP [cytosol] + L-aspartate [cytosol] + H+ [cytosol] + phosphate [cytosol] | several | 3.6.3.21 | - | -
Aspartate transport via proton symport (2 H) irreversible, periplasmatic | L-aspartate [periplasm] + 2 H+ [periplasm] → L-aspartate [cytosol] + 2 H+ [cytosol] | several | - | - | -
L-asparate transport via proton symport (3 H), periplasmatic | L-aspartate [periplasm] + 3 H+ [periplasm] → L-aspartate [cytosol] + 3 H+ [cytosol] | several | - | - | -
L-aspartate transport in via proton symport, periplasmatic | L-aspartate [periplasm] + H+ [periplasm] → L-aspartate [cytosol] + H+ [cytosol] | several | - | - | -
(R)-3-hydroxybutyrate diffusion extracellular to periplasm | (R)-3-hydroxybutyrate [extracellular space] ⇌ (R)-3-hydroxybutyrate [periplasm] | several | - | - | -
Transport of (R)-3-hydroxybutanoate [extraorganism-cytosol](passive), periplasmatic | (R)-3-hydroxybutyrate [periplasm] ⇌ (R)-3-hydroxybutyrate [cytosol] | several | - | - | -
R 2 3 Butanediol diffusion extracellular to periplasm | R R 2 3 Butanediol [extracellular space] ⇌ R R 2 3 Butanediol [periplasm] | several | - | - | -
R R butanediol transport inout via diffusion reversible, periplasmatic | R R 2 3 Butanediol [cytosol] ⇌ R R 2 3 Butanediol [periplasm] | several | - | - | -
butanesulfonate diffusion extracellular to periplasm | butanesulfonate [extracellular space] ⇌ butanesulfonate [periplasm] | several | - | - | -
butanesulfonate transport via ABC system, periplasmatic | ATP [cytosol] + butanesulfonate [periplasm] + H2O [cytosol] → ADP [cytosol] + butanesulfonate [cytosol] + H+ [cytosol] + phosphate [cytosol] | several | - | - | -
Benzamide transport via proton symport, periplasm | Benzamide [periplasm] + H+ [periplasm] ⇌ Benzamide [cytosol] + H+ [cytosol] | several | - | - | -
beta-glucuronidase reaction product export Benzoate, periplasmatic | benzoate [cytosol] → benzoate [periplasm] | several | - | - | -
benzoate diffusion extracellular to periplasm | benzoate [extracellular space] ⇌ benzoate [periplasm] | several | - | - | -
calcium(2+) diffusion extracellular to periplasm | calcium(2+) [extracellular space] ⇌ calcium(2+) [periplasm] | several | 3.6.3.8 | - | -
Calcium transport via proton antiport, irreversible, periplasmatic | calcium(2+) [periplasm] + H+ [cytosol] → calcium(2+) [cytosol] + H+ [periplasm] | several | - | - | -
Cob(I)alamin diffusion extracellular to periplasm | Cob(I)alamin [extracellular space] ⇌ Cob(I)alamin [periplasm] | several | - | - | -
Cob(1)alamin transport via ABC system, periplasmatic | ATP [cytosol] + Cob(I)alamin [periplasm] + H2O [cytosol] → ADP [cytosol] + Cob(I)alamin [cytosol] + H+ [cytosol] + phosphate [cytosol] | several | 3.6.3.33 | - | -
Cob(II)alamin diffusion extracellular to periplasm | Cob(II)alamin [extracellular space] ⇌ Cob(II)alamin [periplasm] | several | - | - | -
Cob(II)alamin transport via ABC system, periplasmatic | ATP [cytosol] + Cob(II)alamin [periplasm] + H2O [cytosol] → ADP [cytosol] + Cob(II)alamin [cytosol] + H+ [cytosol] + phosphate [cytosol] | several | - | - | -
cadmium transport out via ABC system, periplasmatic | ATP [cytosol] + Cadmium [cytosol] + H2O [cytosol] → ADP [cytosol] + Cadmium [periplasm] + H+ [cytosol] + phosphate [cytosol] | several | - | - | -
Cadmium diffusion extracellular to periplasm | Cadmium [extracellular space] ⇌ Cadmium [periplasm] | several | - | - | -
cellobiose diffusion extracellular to periplasm | cellobiose [extracellular space] ⇌ cellobiose [periplasm] | several | - | - | -
cellobiose transport via PEPPyr PTS, periplasmatic | cellobiose [periplasm] + Phosphoenolpyruvate [cytosol] → 6-Phospho-beta-D-glucosyl-(1,4)-D-glucose [cytosol] + Pyruvate [cytosol] | several | - | - | -
L-cysteinylglycine diffusion extracellular to periplasm | L-cysteinylglycine [extracellular space] ⇌ L-cysteinylglycine [periplasm] | several | - | - | -
L-cysteinylglycine transport via ABC system, periplasmatic | ATP [cytosol] + L-cysteinylglycine [periplasm] + H2O [cytosol] → ADP [cytosol] + L-cysteinylglycine [cytosol] + H+ [cytosol] + phosphate [cytosol] | several | - | - | -
Chloramphenicol diffusion extracellular to periplasm | Chloramphenicol [extracellular space] ⇌ Chloramphenicol [periplasm] | several | - | - | -
Choline diffusion extracellular to periplasm | Choline [extracellular space] ⇌ Choline [periplasm] | several | - | - | -
choline transport via proton symport, reversible, periplasmatic | Choline [periplasm] + H+ [periplasm] ⇌ Choline [cytosol] + H+ [cytosol] | several | - | - | -
Citrate diffusion extracellular to periplasm | Citrate [extracellular space] ⇌ Citrate [periplasm] | several | - | - | -
citrate transport in via proton symport, periplasmatic | Citrate [periplasm] + H+ [periplasm] → Citrate [cytosol] + H+ [cytosol] | several | - | - | -
Chloride diffusion extracellular to periplasm | Chloride [extracellular space] ⇌ Chloride [periplasm] | several | - | - | -
Major Facilitator(MFS) TCDB:2.A.1.14.6, periplasmatic | Chloride [periplasm] ⇌ Chloride [cytosol] | several | - | - | -
carbon dioxide diffusion extracellular to periplasm | CO2 [extracellular space] ⇌ CO2 [periplasm] | several | - | - | -
CO2 Transporter via Diffusion, periplasmatic | CO2 [periplasm] ⇌ CO2 [cytosol] | several | - | - | -
Co2+ diffusion extracellular to periplasm | Co2+ [extracellular space] ⇌ Co2+ [periplasm] | several | - | - | -
cobalt transport in/out via permease (no H+), periplasmatic | Co2+ [cytosol] ⇌ Co2+ [periplasm] | several | - | - | -
cytosine diffusion extracellular to periplasm | cytosine [extracellular space] ⇌ cytosine [periplasm] | several | - | - | -
cytosine transport in via proton symport, periplasmatic | cytosine [periplasm] + H+ [periplasm] → cytosine [cytosol] + H+ [cytosol] | several | - | - | -
Cu2+ diffusion extracellular to periplasm | Cu2+ [extracellular space] ⇌ Cu2+ [periplasm] | several | - | - | -
Copper transport via ABC system, periplasmatic | ATP [cytosol] + Cu2+ [periplasm] + H2O [cytosol] → ADP [cytosol] + Cu2+ [cytosol] + H+ [cytosol] + phosphate [cytosol] | several | - | - | -
Copper export via ATPase, periplasmatic | ATP [cytosol] + Cu2+ [cytosol] + H2O [cytosol] → ADP [cytosol] + Cu2+ [periplasm] + H+ [cytosol] + phosphate [cytosol] | several | - | - | -
Cyanate diffusion extracellular to periplasm | Cyanate [extracellular space] ⇌ Cyanate [periplasm] | several | - | - | -
Cyanate transport via proton symport, periplasmatic | Cyanate [periplasm] + H+ [periplasm] → Cyanate [cytosol] + H+ [cytosol] | several | - | - | -
Cytidine diffusion extracellular to periplasm | Cytidine [extracellular space] ⇌ Cytidine [periplasm] | several | - | - | -
Cytidine Transport in via Proton Symport, Reversible, periplasmatic | Cytidine [periplasm] + H+ [periplasm] ⇌ Cytidine [cytosol] + H+ [cytosol] | several | - | - | -
Clonazepam diffusion extracellular to periplasm | Clonazepam [extracellular space] ⇌ Clonazepam [periplasm] | several | - | - | -
diacetyl transport out via proton antiport, periplasmatic | Diacetyl [cytosol] + H+ [periplasm] → Diacetyl [periplasm] + H+ [cytosol] | several | - | - | -
Diacetyl diffusion extracellular to periplasm | Diacetyl [extracellular space] ⇌ Diacetyl [periplasm] | several | - | - | -
2-deoxyadenosine diffusion extracellular to periplasm | 2-deoxyadenosine [extracellular space] ⇌ 2-deoxyadenosine [periplasm] | several | - | - | -
deoxyadenosine transport in via proton symport reversible, periplasmatic | 2-deoxyadenosine [periplasm] + H+ [periplasm] ⇌ 2-deoxyadenosine [cytosol] + H+ [cytosol] | several | - | - | -
Deoxycytidine diffusion extracellular to periplasm | Deoxycytidine [extracellular space] ⇌ Deoxycytidine [periplasm] | several | - | - | -
deoxycytidine transport in via proton symport reversible, periplasmatic | Deoxycytidine [periplasm] + H+ [periplasm] ⇌ Deoxycytidine [cytosol] + H+ [cytosol] | several | - | - | -
Gemcitabine diffusion extracellular to periplasm | Gemcitabine [extracellular space] ⇌ Gemcitabine [periplasm] | several | - | - | -
Cytidine Deaminase (Gemcitabine), periplasmatic | Gemcitabine + H2O + H+ → 2,2-Difluorodeoxyuridine + Ammonium | periplasm | - | - | -
2,2-Difluorodeoxyuridine diffusion extracellular to periplasm | 2,2-Difluorodeoxyuridine [extracellular space] ⇌ 2,2-Difluorodeoxyuridine [periplasm] | several | - | - | -
Deoxyguanosine diffusion extracellular to periplasm | Deoxyguanosine [extracellular space] ⇌ Deoxyguanosine [periplasm] | several | - | - | -
deoxyguanosine transport in via proton symport, periplasmatic | Deoxyguanosine [periplasm] + H+ [periplasm] → Deoxyguanosine [cytosol] + H+ [cytosol] | several | - | - | -
2,3-dihydroxicinnamic acid diffusion extracellular to periplasm | 2,3-dihydroxicinnamic acid [extracellular space] ⇌ 2,3-dihydroxicinnamic acid [periplasm] | several | - | - | -
2,3-dihydroxicinnamic acid transport in via proton symport reversible, periplasmatic | 2,3-dihydroxicinnamic acid [periplasm] + H+ [periplasm] ⇌ 2,3-dihydroxicinnamic acid [cytosol] + H+ [cytosol] | several | - | - | -
3-(2,3-Dihydroxyphenyl)propanoate diffusion extracellular to periplasm | 3-(2,3-Dihydroxyphenyl)propanoate [extracellular space] ⇌ 3-(2,3-Dihydroxyphenyl)propanoate [periplasm] | several | - | - | -
3-(2,3-Dihydroxyphenyl)propanoate transport in via proton symport reversible, periplasmatic | 3-(2,3-Dihydroxyphenyl)propanoate [periplasm] + H+ [periplasm] ⇌ 3-(2,3-Dihydroxyphenyl)propanoate [cytosol] + H+ [cytosol] | several | - | - | -
Deoxyinosine diffusion extracellular to periplasm | Deoxyinosine [extracellular space] ⇌ Deoxyinosine [periplasm] | several | - | - | -
deoxyinosine transport in via proton symport, periplasmatic | Deoxyinosine [periplasm] + H+ [periplasm] → Deoxyinosine [cytosol] + H+ [cytosol] | several | - | - | -
2-deoxy-D-ribose diffusion extracellular to periplasm | 2-deoxy-D-ribose [extracellular space] ⇌ 2-deoxy-D-ribose [periplasm] | several | - | - | -
Deoxyribose transport via ABC system, periplasmatic | ATP [cytosol] + 2-deoxy-D-ribose [periplasm] + H2O [cytosol] → ADP [cytosol] + 2-deoxy-D-ribose [cytosol] + H+ [cytosol] + phosphate [cytosol] | several | - | - | -
Deoxyuridine diffusion extracellular to periplasm | Deoxyuridine [extracellular space] ⇌ Deoxyuridine [periplasm] | several | - | - | -
deoxyuridine transport in via proton symport, periplasmatic | Deoxyuridine [periplasm] + H+ [periplasm] → Deoxyuridine [cytosol] + H+ [cytosol] | several | - | - | -
etha[c] diffusion extracellular to periplasm | Ethanolamine [extracellular space] ⇌ Ethanolamine [periplasm] | several | - | - | -
Ethanolamine transport in via proton symport, periplasmatic | Ethanolamine [periplasm] + H+ [periplasm] → Ethanolamine [cytosol] + H+ [cytosol] | several | - | - | -
ethanesulfonate diffusion extracellular to periplasm | ethanesulfonate [extracellular space] ⇌ ethanesulfonate [periplasm] | several | - | - | -
ethanesulfonate transport via ABC system, periplasmatic | ATP [cytosol] + ethanesulfonate [periplasm] + H2O [cytosol] → ADP [cytosol] + ethanesulfonate [cytosol] + H+ [cytosol] + phosphate [cytosol] | several | - | - | -
ethanol diffusion extracellular to periplasm | Ethanol [extracellular space] ⇌ Ethanol [periplasm] | several | - | - | -
ethanol reversible transport via proton symport, periplasmatic | Ethanol [periplasm] + H+ [periplasm] ⇌ Ethanol [cytosol] + H+ [cytosol] | several | - | - | -
5-Fluorocytosine diffusion extracellular to periplasm | 5-Fluorocytosine [extracellular space] ⇌ 5-Fluorocytosine [periplasm] | several | - | - | -
5-fluorocytosine transport via Faciliated Diffusion, periplasmatic | 5-Fluorocytosine [periplasm] ⇌ 5-Fluorocytosine [cytosol] | several | - | - | -
Fe2+ diffusion extracellular to periplasm | Fe2+ [extracellular space] ⇌ Fe2+ [periplasm] | several | - | - | -
iron (II) transport via ABC system, periplasmatic | ATP [cytosol] + Fe2+ [periplasm] + H2O [cytosol] → ADP [cytosol] + Fe2+ [cytosol] + H+ [cytosol] + phosphate [cytosol] | several | - | - | -
Fe3+ diffusion extracellular to periplasm | Fe3+ [extracellular space] ⇌ Fe3+ [periplasm] | several | - | - | -
iron (III) transport via ABC system, periplasmatic | ATP [cytosol] + Fe3+ [periplasm] + H2O [cytosol] → ADP [cytosol] + Fe3+ [cytosol] + H+ [cytosol] + phosphate [cytosol] | several | 3.6.3.30 | - | -
iron III transport, periplasmatic | Fe3+ [periplasm] → Fe3+ [cytosol] | several | - | - | -
Ferrichrome diffusion extracellular to periplasm | Ferrichrome [extracellular space] ⇌ Ferrichrome [periplasm] | several | - | - | -
Ferrichrome transport via ABC module, periplasmatic | ATP [cytosol] + Ferrichrome [periplasm] + H2O [cytosol] → ADP [cytosol] + Ferrichrome [cytosol] + H+ [cytosol] + phosphate [cytosol] | several | 3.6.3.34 | - | -
Formate diffusion extracellular to periplasm | Formate [extracellular space] ⇌ Formate [periplasm] | several | - | - | -
formate transport in via proton symport, periplasmatic | Formate [periplasm] + H+ [periplasm] ⇌ Formate [cytosol] + H+ [cytosol] | several | - | - | -
D-Fructose diffusion extracellular to periplasm | D-Fructose [extracellular space] ⇌ D-Fructose [periplasm] | several | - | - | -
D-fructose transport via PEP:Pyr PTS, periplasmatic | D-Fructose [periplasm] + Phosphoenolpyruvate [cytosol] → D-Fructose 1-phosphate [cytosol] + Pyruvate [cytosol] | several | - | - | -
L-Fucose 1-phosphate diffusion extracellular to periplasm | L-Fucose 1-phosphate [extracellular space] ⇌ L-Fucose 1-phosphate [periplasm] | several | - | - | -
Fucose 1-phosphate transport via phosphate antiport, periplasmatic | L-Fucose 1-phosphate [periplasm] + 2 phosphate [cytosol] ⇌ L-Fucose 1-phosphate [cytosol] + 2 phosphate [periplasm] | several | - | - | -
L-fucose diffusion extracellular to periplasm | L-fucose [extracellular space] ⇌ L-fucose [periplasm] | several | - | - | -
L-fucose transport via proton symport (2 per proton), periplasmatic | 2 L-fucose [periplasm] + H+ [periplasm] ⇌ 2 L-fucose [cytosol] + H+ [cytosol] | several | - | - | -
Fumarate diffusion extracellular to periplasm | Fumarate [extracellular space] ⇌ Fumarate [periplasm] | several | - | - | -
Fumarate transport via proton symport (2 H), periplasmatic | Fumarate [periplasm] + 2 H+ [periplasm] → Fumarate [cytosol] + 2 H+ [cytosol] | several | - | - | -
Fumarate transport via diffusion, periplasmatic | Fumarate [cytosol] ⇌ Fumarate [periplasm] | several | - | - | -
D-Glucose 6-phosphate diffusion extracellular to periplasm | D-Glucose 6-phosphate [extracellular space] ⇌ D-Glucose 6-phosphate [periplasm] | several | - | - | -
Glucose-6-phosphate transport via phosphate antiport, periplasmatic | D-Glucose 6-phosphate [periplasm] + 2 phosphate [cytosol] → D-Glucose 6-phosphate [cytosol] + 2 phosphate [periplasm] | several | - | - | -
D-Galactonate diffusion extracellular to periplasm | D-Galactonate [extracellular space] ⇌ D-Galactonate [periplasm] | several | - | - | -
D-galactonate transport via proton symport, reversible, periplasmatic | D-Galactonate [periplasm] + H+ [periplasm] ⇌ D-Galactonate [cytosol] + H+ [cytosol] | several | - | - | -
D-Galactarate diffusion extracellular to periplasm | D-Galactarate [extracellular space] ⇌ D-Galactarate [periplasm] | several | - | - | -
galactarate transport in via proton symport, periplasmatic | D-Galactarate [periplasm] + H+ [periplasm] ⇌ D-Galactarate [cytosol] + H+ [cytosol] | several | - | - | -
galactitol diffusion extracellular to periplasm | galactitol [extracellular space] ⇌ galactitol [periplasm] | several | - | - | -
Galactitol transport via PEP:Pyr PTS, periplasmatic | galactitol [periplasm] + Phosphoenolpyruvate [cytosol] → Galactitol 1-phosphate [cytosol] + Pyruvate [cytosol] | several | - | - | -
galacturonate transport in via proton symport, periplasmatic | D-Galacturonate [cytosol] + H+ [cytosol] ⇌ D-Galacturonate [periplasm] + H+ [periplasm] | several | - | - | -
D-Galacturonate diffusion extracellular to periplasm | D-Galacturonate [extracellular space] ⇌ D-Galacturonate [periplasm] | several | - | - | -
D-Galactose diffusion extracellular to periplasm | D-Galactose [extracellular space] ⇌ D-Galactose [periplasm] | several | - | - | -
D-galactose transport via ABC system, periplasmatic | ATP [cytosol] + D-Galactose [periplasm] + H2O [cytosol] → ADP [cytosol] + D-Galactose [cytosol] + H+ [cytosol] + phosphate [cytosol] | several | 3.6.3.17 | - | -
Galactose Transport (Uniport), periplasmatic | D-Galactose [periplasm] ⇌ D-Galactose [cytosol] | several | - | - | -
D-Galactose Transport via Proton Symport, periplasmatic | D-Galactose [periplasm] + 2 H+ [periplasm] → D-Galactose [cytosol] + 2 H+ [cytosol] | several | - | - | -
D-Glucosamine diffusion extracellular to periplasm | D-Glucosamine [extracellular space] ⇌ D-Glucosamine [periplasm] | several | - | - | -
D-glucosamine transport via PEP:Pyr PTS, periplasmatic | D-Glucosamine [periplasm] + Phosphoenolpyruvate [cytosol] → D-Glucosamine 6-phosphate [cytosol] + Pyruvate [cytosol] | several | - | - | -
glycolaldehyde diffusion extracellular to periplasm | glycolaldehyde [extracellular space] ⇌ glycolaldehyde [periplasm] | several | - | - | -
Glycoaldehydye reversible transport, periplasmatic | glycolaldehyde [periplasm] ⇌ glycolaldehyde [cytosol] | several | - | - | -
D-gluconate diffusion extracellular to periplasm | D-gluconate [extracellular space] ⇌ D-gluconate [periplasm] | several | - | - | -
D-gluconate transport via proton symport, reversible, periplasmatic | D-gluconate [periplasm] + H+ [periplasm] ⇌ D-gluconate [cytosol] + H+ [cytosol] | several | - | - | -
D-glucarate(2-) diffusion extracellular to periplasm | D-glucarate(2-) [extracellular space] ⇌ D-glucarate(2-) [periplasm] | several | - | - | -
glucarate transport in via proton symport, periplasmatic | D-glucarate(2-) [periplasm] + H+ [periplasm] ⇌ D-glucarate(2-) [cytosol] + H+ [cytosol] | several | - | - | -
D-glucuronate diffusion extracellular to periplasm | D-glucuronate [extracellular space] ⇌ D-glucuronate [periplasm] | several | - | - | -
glucuronate transport in via proton symport, periplasmatic | D-glucuronate [periplasm] + H+ [periplasm] ⇌ D-glucuronate [cytosol] + H+ [cytosol] | several | - | - | -
D-glucose diffusion extracellular to periplasm | D-glucose [extracellular space] ⇌ D-glucose [periplasm] | several | - | - | -
D-glucose transport via ABC system, periplasmatic | ATP [cytosol] + D-glucose [periplasm] + H2O [cytosol] → ADP [cytosol] + D-glucose [cytosol] + H+ [cytosol] + phosphate [cytosol] | several | 3.6.3.17 | - | -
D-glucose transport via PEP:Pyr PTS, periplasmatic | D-glucose [periplasm] + Phosphoenolpyruvate [cytosol] → D-Glucose 6-phosphate [cytosol] + Pyruvate [cytosol] | several | - | - | -
D-glucose transport in via proton symport, periplasmatic | D-glucose [periplasm] + H+ [periplasm] → D-glucose [cytosol] + H+ [cytosol] | several | - | - | -
L-glutamine diffusion extracellular to periplasm | L-glutamine [extracellular space] ⇌ L-glutamine [periplasm] | several | - | - | -
L-glutamine transport via ABC system, periplasmatic | ATP [cytosol] + L-glutamine [periplasm] + H2O [cytosol] → ADP [cytosol] + L-glutamine [cytosol] + H+ [cytosol] + phosphate [cytosol] | several | 3.6.3.21 | - | -
D-Glutamate diffusion extracellular to periplasm | D-Glutamate [extracellular space] ⇌ D-Glutamate [periplasm] | several | - | - | -
glucose/mannose:H+ permease, periplasmatic | D-Glutamate [periplasm] + H+ [cytosol] + D-Mannose [cytosol] ⇌ D-Glutamate [cytosol] + H+ [periplasm] + D-Mannose [periplasm] | several | - | - | -
mannose transport via ABC transporter, periplasmatic | ATP [cytosol] + H2O [cytosol] + D-Mannose [periplasm] → ADP [cytosol] + H+ [cytosol] + D-Mannose [cytosol] + phosphate [cytosol] | several | - | - | -
D-mannose transport in via proton symport reversible, periplasmatic | H+ [periplasm] + D-Mannose [periplasm] ⇌ H+ [cytosol] + D-Mannose [cytosol] | several | - | - | -
D-mannose transport via PEP:Pyr PTS, periplasmatic | D-Mannose [periplasm] + Phosphoenolpyruvate [cytosol] → D-Mannose 6-phosphate [cytosol] + Pyruvate [cytosol] | several | - | - | -
D-Mannose diffusion extracellular to periplasm | D-Mannose [extracellular space] ⇌ D-Mannose [periplasm] | several | - | - | -
L-glutamate diffusion extracellular to periplasm | L-glutamate [extracellular space] ⇌ L-glutamate [periplasm] | several | - | - | -
L-glutamate transport via ABC system, periplasmatic | ATP [cytosol] + L-glutamate [periplasm] + H2O [cytosol] → ADP [cytosol] + L-glutamate [cytosol] + H+ [cytosol] + phosphate [cytosol] | several | 3.6.3.21 | - | -
L-glutamate transport via proton symport, reversible, periplasmatic | L-glutamate [periplasm] + H+ [periplasm] ⇌ L-glutamate [cytosol] + H+ [cytosol] | several | - | - | -
Major Facilitator (Mfs) Tcdb:2.A.18.6.3, periplasmatic | L-glutamate [periplasm] + Sodium [periplasm] → L-glutamate [cytosol] + Sodium [cytosol] | several | - | - | -
Glycyl-L-asparagine diffusion extracellular to periplasm | Glycyl-L-asparagine [extracellular space] ⇌ Glycyl-L-asparagine [periplasm] | several | - | - | -
Glycyl-L-asparagine transport via ABC system, periplasmatic | ATP [cytosol] + Glycyl-L-asparagine [periplasm] + H2O [cytosol] → ADP [cytosol] + Glycyl-L-asparagine [cytosol] + H+ [cytosol] + phosphate [cytosol] | several | - | - | -
Glycyl-L-aspartate diffusion extracellular to periplasm | Glycyl-L-aspartate [extracellular space] ⇌ Glycyl-L-aspartate [periplasm] | several | - | - | -
Glycyl-L-aspartate transport via ABC system, periplasmatic | ATP [cytosol] + Glycyl-L-aspartate [periplasm] + H2O [cytosol] → ADP [cytosol] + Glycyl-L-aspartate [cytosol] + H+ [cytosol] + phosphate [cytosol] | several | - | - | -
glycine betaine diffusion extracellular to periplasm | glycine betaine [extracellular space] ⇌ glycine betaine [periplasm] | several | - | - | -
Glycine betaine transport via ABC system, periplasmatic | ATP [cytosol] + glycine betaine [periplasm] + H2O [cytosol] → ADP [cytosol] + glycine betaine [cytosol] + H+ [cytosol] + phosphate [cytosol] | several | - | - | -
Glycerol 3-phosphate diffusion extracellular to periplasm | Glycerol 3-phosphate [extracellular space] ⇌ Glycerol 3-phosphate [periplasm] | several | - | - | -
sn-Glycerol 3-phosphate transport via ABC system, periplasmatic | ATP [cytosol] + Glycerol 3-phosphate [periplasm] + H2O [cytosol] → ADP [cytosol] + Glycerol 3-phosphate [cytosol] + H+ [cytosol] + phosphate [cytosol] | several | 3.6.3.20 | - | -

Subsystem: Transport, periplasmatic